One subsystem of GCA_900200035.1 (dienerlab/2026_strain_course), a genome-scale metabolic model of an organism or community that the file does not name: 4 reactions and 2 genes.

reaction | equation | compartment | EC | gene rule | PMID
10-Formyltetrahydrofolate amidohydrolase | H2O + 10-Formyltetrahydrofolate -> H+ + Formate + Tetrahydrofolate | cytosol | 3.5.1.10 | FZTC01000019_1_794 | -
formaldehyde thf binding | Formaldehyde + Tetrahydrofolate -> H2O + 5-10-Methylenetetrahydrofolate | cytosol | - | - | -
5,10-methylenetetrahydrofolate:NADP+ oxidoreductase | NADP + 5-10-Methylenetetrahydrofolate <-> NADPH + 5-10-Methenyltetrahydrofolate | cytosol | 1.5.1.5 | FZTC01000015_1_342 | -
5,10-Methenyltetrahydrofolate 5-hydrolase(decyclizing) | H2O + 5-10-Methenyltetrahydrofolate <-> H+ + 10-Formyltetrahydrofolate | cytosol | 3.5.4.9 | FZTC01000015_1_342 | -

Subsystem: formaldehyde oxidation VII (THF pathway)